Organism: Saccharomyces cerevisiae S288C
Source: YMDB

Reactions of these enzymes among the pathway's metabolites
1. PA(14:0/14:1(11Z)) + Hydrogen Ion + Cytidine triphosphate => Pyrophosphate + CDP-DG(14:0/14:1(11Z)); enzyme: Phosphatidate cytidylyltransferase (CDS1), Phosphatidate cytidylyltransferase, mitochondrial (TAM41)
2. CDP-DG(14:0/14:1(11Z)) + Glycerol 3-phosphate => PGP(16:0/16:0) + Hydrogen Ion + Cytidine monophosphate; enzyme: CDP-diacylglycerol--glycerol-3-phosphate 3-phosphatidyltransferase (PGS1)
3. PGP(16:0/16:0) + water => phosphate + PG(16:0/16:0); enzyme: Phosphatidylglycerophosphatase GEP4, mitochondrial (GEP4)
4. PG(16:0/16:0) + CDP-DG(18:0/18:1(11Z)) => Cytidine monophosphate + Hydrogen Ion + CL(14:0/14:1(11Z)/18:0/18:1(11Z)); enzyme: Cardiolipin synthase (CRD1)
5. CL(14:0/14:1(11Z)/18:0/18:1(11Z)) => 1-MLCL(0:0/16:0/16:0/16:0); enzyme: Cld1p (N1P9W4)
6. 2-MLCL(16:0/16:0/16:0/0:0) => CL(14:0/14:1(11Z)/18:0/18:1(11Z)); enzyme: Taz1p (N1NWI7)

Proteins
Probable 1-acyl-sn-glycerol-3-phosphate acyltransferase (SLC1, YDL052C, P33333); Glycerol-3-phosphate O-acyltransferase 1 (GPT1, YBL011W, P32784); Glycerol-3-phosphate O-acyltransferase 2 (GPT2, YKR067W, P36148); Lysophospholipid acyltransferase (ALE1, YOR175C, Q08548); CDP-diacylglycerol--glycerol-3-phosphate 3-phosphatidyltransferase (PGS1, YCL004W, P25578); Phosphatidate cytidylyltransferase (CDS1, YBR029C, P38221); Cardiolipin synthase (CRD1, YDL142C, Q07560); Lipase 5 (TGL5, YOR081C, Q12043); Lipase 4 (TGL4, YKR089C, P36165); Phosphatidylglycerophosphatase GEP4, mitochondrial (GEP4, YHR100C, P38812); Taz1p (N1NWI7); Cld1p (N1P9W4); Mitochondrial distribution and morphology protein 35 (MDM35, YKL053C-A, O60200); Mitochondrial distribution and morphology protein 10 (MDM10, YAL010C, P18409); Maintenance of mitochondrial morphology protein 1 (MMM1, YLL006W, P41800); Mitochondrial distribution and morphology protein 34 (MDM34, YGL219C, P53083); Phosphatidate cytidylyltransferase, mitochondrial (TAM41, YGR046W, P53230); Protein UPS1, mitochondrial (UPS1, YLR193C, Q05776); Lysophosphatidic acid:oleoyl-CoA acyltransferase 1 (LOA1, YPR139C, Q06508); Mitochondrial distribution and morphology protein 12 (MDM12, YOL009C, Q92328)

Metabolites
Coenzyme A; Glycerol 3-phosphate; Pyrophosphate; LPA(16:0/0:0); Cytidine triphosphate; Palmityl-CoA; Dihydroxyacetone phosphate; Cytidine monophosphate; NADPH; NADP; hexadec-2-enoyl-CoA; palmitoyl-CoA; hydron; water; phosphate; PA(16:0/16:1(9Z)); CL(14:0/14:1(11Z)/18:0/18:1(11Z)); 1-MLCL(0:0/16:0/16:0/16:0); 2-MLCL(16:0/16:0/16:0/0:0); CDP-DG(14:0/14:1(11Z)); CDP-DG(18:0/18:1(11Z)); PA(14:0/14:1(11Z)); PGP(16:0/16:0); PG(16:0/16:0); Glycerone phosphate

Pathway: Cardiolipin Biosynthesis CL(14:0/14:1(11Z)/18:0/18:1(11Z)) (PW008397)